Pentose phosphate pathway in an organism or community that the file does not name
Subsystem of Synechocystis-fame.v1 (cnapy-org/metabolic-pathway-maps), a genome-scale metabolic model of an organism or community that the file does not name. It holds 12 reactions.
The model file names no subsystems; reactions are grouped by the subsystem or pathway that their identifiers have in BiGG, VMH, KEGG or MetaCyc, so a group may be only a fragment of its pathway.

1. beta-D-Glucose-6-phosphate_NADP+ 1-oxoreductase (G6PBDH), EC 1.1.1.363, 1.1.1.49
   D-Glucose 6-phosphate + NADP+ -> H+ + NADPH + 6-phospho-D-glucono-1,5-lactone  (cytosol)

2. 6-phosphogluconolactonase (PGL), EC 3.1.1.31
   H2O + 6-phospho-D-glucono-1,5-lactone -> H+ + 6-Phospho-D-gluconate  (cytosol)

3. phosphogluconate dehydrogenase (GND), EC 1.1.1.351, 1.1.1.44
   NADP+ + 6-Phospho-D-gluconate -> CO2 + NADPH + D-Ribulose 5-phosphate  (cytosol)

4. ribose-5-phosphate isomerase (RPI), EC 5.3.1.6
   alpha-D-Ribose 5-phosphate <-> D-Ribulose 5-phosphate  (cytosol)

5. ribulose 5-phosphate 3-epimerase (RPE), EC 5.1.3.1
   D-Ribulose 5-phosphate <-> D-Xylulose 5-phosphate  (cytosol)

6. transketolase (TKT1), EC 2.2.1.1
   alpha-D-Ribose 5-phosphate + D-Xylulose 5-phosphate <-> Glyceraldehyde 3-phosphate + Sedoheptulose 7-phosphate  (cytosol)

7. transaldolase (TALA), EC 2.2.1.2
   Glyceraldehyde 3-phosphate + Sedoheptulose 7-phosphate <-> D-Erythrose 4-phosphate + D-Fructose 6-phosphate  (cytosol)

8. Sedoheptulose 1,7-bisphosphate D-glyceraldehyde-3-phosphate-lyase (FBA3), EC 4.1.2, 4.1.2.13
   Sedoheptulose 1,7-bisphosphate <-> D-Erythrose 4-phosphate + Dihydroxyacetone phosphate  (cytosol)

9. transketolase(2) (TKT2), EC 2.2.1.1
   D-Erythrose 4-phosphate + D-Xylulose 5-phosphate <-> Glyceraldehyde 3-phosphate + D-Fructose 6-phosphate  (cytosol)

10. phosphofructokinase (s7p) (PFK_3), EC 2.7.1, 2.7.1.11
   ATP + Sedoheptulose 7-phosphate -> ADP + H+ + Sedoheptulose 1,7-bisphosphate  (cytosol)

11. sedoheptulose-bisphosphatase (SBP), EC 3.1.3.11, 3.1.3.37
   H2O + Sedoheptulose 1,7-bisphosphate -> Phosphate + Sedoheptulose 7-phosphate  (cytosol)

12. glucose 6-phosphate dehydrogenase (G6PDH2)
   D-Glucose 6-phosphate + NADP+ -> H+ + NADPH + 6-phospho-D-glucono-1,5-lactone  (cytosol)